Nucleotides and nucleic acids in an organism or community that the file does not name
Subsystem of SRR9274583.asm1 (Gibbons-Lab/2021_microbiome_course_data), a genome-scale metabolic model of an organism or community that the file does not name. It holds 10 reactions and 4 genes.
The model file names no subsystems; reactions are grouped by the subsystem or pathway that their identifiers have in BiGG, VMH, KEGG or MetaCyc, so a group may be only a fragment of its pathway.

reaction | equation | compartment | EC | gene rule | PMID
3NUCLE4: 3  nucleotidase  guanosine 3  phosphate | Guanosine 3 phosphate + H2O ⇌ Guanosine + Phosphate | cytosol | 3.1.3.6 | k141_36_287 | -
ADADir: Deoxycytidine kinase | ATP + Deoxycytidine → ADP + DCMP + H+ | cytosol | 2.7.1.145, 2.7.1.213, 2.7.1.74 | - | -
NADK1: NAD kinase  GTP | GTP + Nicotinamide adenine dinucleotide → GDP + H+ + Nicotinamide adenine dinucleotide phosphate | cytosol | 2.7.1.23 | k141_73_111 | -
NADK2: NAD kinase  dATP | DATP + Nicotinamide adenine dinucleotide → DADP + H+ + Nicotinamide adenine dinucleotide phosphate | cytosol | 2.7.1.23 | k141_73_111 | -
NADK3: NAD kinase  dGTP | DGTP + Nicotinamide adenine dinucleotide → DGDP + H+ + Nicotinamide adenine dinucleotide phosphate | cytosol | 2.7.1.23 | k141_73_111 | -
NADK4: NAD kinase  dCTP | DCTP + Nicotinamide adenine dinucleotide → DCDP + H+ + Nicotinamide adenine dinucleotide phosphate | cytosol | 2.7.1.23 | k141_73_111 | -
NADK5: NAD kinase  dTTP | DTTP + Nicotinamide adenine dinucleotide → DTDP + H+ + Nicotinamide adenine dinucleotide phosphate | cytosol | 2.7.1.23 | k141_73_111 | -
PRFGS_1: Phosphoribosylformylglycinamidine synthase | ATP + N2-Formyl-N1-(5-phospho-D-ribosyl)glycinamide + L-Glutamine + H2O → ADP + 2-(Formamido)-N1-(5-phospho-D-ribosyl)acetamidine + L-Glutamate + 2 H+ + Phosphate | cytosol | 6.3.5.3 | k141_19_58 | -
PRAIS_1: Phosphoribosylaminoimidazole synthetase | ATP + 2-(Formamido)-N1-(5-phospho-D-ribosyl)acetamidine → ADP + 5-amino-1-(5-phospho-D-ribosyl)imidazole + H+ + Phosphate | cytosol | 6.3.3.1 | k141_19_67 | -
URIC: Uricase | 2 H2O + O2 + Urate → Allantoin + CO2 + Hydrogen peroxide | cytosol | 1.7.3.3 | - | -

Genes: k141_36_287, k141_73_111, k141_19_67, k141_19_58